Phenylalanine metabolism - Sphingobium sp. RAC03
KEGG pathway sphr00360
Organism: Sphingobium sp. RAC03 (Prokaryotes > Bacteria > Alphaproteobacteria > Sphingobium)
Genes are placed on KEGG's reference pathway by orthology. The organism may not use every step.
Class: Metabolism > Amino acid metabolism

Reactions
trans-Cinnamate => cis-3-(3-Carboxyethenyl)-3,5-cyclohexadiene-1,2-diol. trans-Cinnamate + Oxygen + NADH + H+ <=> cis-3-(3-Carboxyethenyl)-3,5-cyclohexadiene-1,2-diol + NAD+ (R06783, EC 1.14.12.19). Catalysed by 3-phenylpropionate/trans-cinnamate dioxygenase ferredoxin reductase component: BSY17_4174, BSY17_99, BSY17_2757; 3-phenylpropionate/trans-cinnamate dioxygenase ferredoxin component: BSY17_3468, carAc (BSY17_3925).
trans-3-Hydroxycinnamate => trans-2,3-Dihydroxycinnamate. trans-3-Hydroxycinnamate + Oxygen + NADH + H+ <=> trans-2,3-Dihydroxycinnamate + H2O + NAD+ (R06787, EC 1.14.13.127). Catalysed by 3-(3-hydroxy-phenyl)propionate hydroxylase: BSY17_3122.
2-Hydroxy-2,4-pentadienoate => 4-Hydroxy-2-oxopentanoate. 2-Hydroxy-2,4-pentadienoate + H2O <=> 4-Hydroxy-2-oxopentanoate (R02601, EC 4.2.1.80). Catalysed by 2-keto-4-pentenoate hydratase: BSY17_3779.
2-(1,2-Epoxy-1,2-dihydrophenyl)acetyl-CoA <=> 2-Oxepin-2(3H)-ylideneacetyl-CoA (R09837, EC 5.3.3.18). Catalysed by 2-(1,2-epoxy-1,2-dihydrophenyl)acetyl-CoA isomerase: BSY17_3805.
3-Oxo-5,6-dehydrosuberyl-CoA => 5-Carboxy-2-pentenoyl-CoA. 3-Oxo-5,6-dehydrosuberyl-CoA + CoA <=> 5-Carboxy-2-pentenoyl-CoA + Acetyl-CoA (R09839, EC 2.3.1.223). Catalysed by 2-(1,2-epoxy-1,2-dihydrophenyl)acetyl-CoA isomerase: BSY17_3805.
5-Carboxy-2-pentenoyl-CoA => (3S)-3-Hydroxyadipyl-CoA. 5-Carboxy-2-pentenoyl-CoA + H2O <=> (3S)-3-Hydroxyadipyl-CoA (R06942, EC 4.2.1.17). Catalysed by enoyl-CoA hydratase: BSY17_2700.
(3S)-3-Hydroxyadipyl-CoA => 3-Oxoadipyl-CoA. (3S)-3-Hydroxyadipyl-CoA + NAD+ <=> 3-Oxoadipyl-CoA + NADH + H+ (R06941, EC 1.1.1.157). Catalysed by 3-hydroxybutyryl-CoA dehydrogenase: BSY17_1521.
3-(3-Hydroxyphenyl)propanoic acid => 3-(2,3-Dihydroxyphenyl)propanoate. 3-(3-Hydroxyphenyl)propanoic acid + Oxygen + NADH + H+ <=> 3-(2,3-Dihydroxyphenyl)propanoate + H2O + NAD+ (R06786, EC 1.14.13.127). Catalysed by 3-(3-hydroxy-phenyl)propionate hydroxylase: BSY17_3122.
Phenylpropanoate => cis-3-(Carboxy-ethyl)-3,5-cyclo-hexadiene-1,2-diol. Phenylpropanoate + Oxygen + NADH + H+ <=> cis-3-(Carboxy-ethyl)-3,5-cyclo-hexadiene-1,2-diol + NAD+ (R06782, EC 1.14.12.19). Catalysed by 3-phenylpropionate/trans-cinnamate dioxygenase ferredoxin reductase component: BSY17_4174, BSY17_99, BSY17_2757; 3-phenylpropionate/trans-cinnamate dioxygenase ferredoxin component: BSY17_3468, carAc.
Phenylpyruvate <=> L-Phenylalanine. L-Phenylalanine + 2-Oxoglutarate <=> Phenylpyruvate + L-Glutamate (R00694, EC 2.6.1.1, 2.6.1.9). Catalysed by aspartate aminotransferase: BSY17_784; histidinol-phosphate aminotransferase: BSY17_1953, BSY17_734, hisC (BSY17_1333).
D-Phenylalanine => Phenylpyruvate. D-Phenylalanine + H2O + Quinone <=> Phenylpyruvate + Ammonia + Hydroquinone (R01374, EC 1.4.5.1). Catalysed by D-amino-acid dehydrogenase: BSY17_3761.
Phenylpyruvate => 2-Hydroxyphenylacetate. Phenylpyruvate + Oxygen <=> 2-Hydroxyphenylacetate + CO2 (R01372, EC 1.13.11.27). Catalysed by 4-hydroxyphenylpyruvate dioxygenase: hppD (BSY17_2876).
Phenylacetaldehyde <=> Phenylacetic acid. Phenylacetaldehyde + NAD+ + H2O <=> Phenylacetic acid + NADH + H+ (R02536, EC 1.2.1.39). Catalysed by phenylacetaldehyde dehydrogenase: BSY17_2031.
D-Phenylalanine <=> Phenylpyruvate. D-Phenylalanine + 2-Oxoglutarate <=> Phenylpyruvate + D-Glutamate (R01582, EC 2.6.1.21). Catalysed by D-alanine transaminase: BSY17_1801.
2-Phenylacetamide => Phenylacetic acid. 2-Phenylacetamide + H2O <=> Phenylacetic acid + Ammonia (R02540, EC 3.5.1.4). Catalysed by amidase: BSY17_2188.
L-Phenylalanine => L-Tyrosine. Tetrahydrobiopterin + L-Phenylalanine + Oxygen <=> Dihydrobiopterin + L-Tyrosine + H2O (R01795, EC 1.14.16.1). Catalysed by phenylalanine-4-hydroxylase: phhA (BSY17_2877).
Phenylethyl alcohol <=> Phenylacetaldehyde. Phenylethyl alcohol + NAD+ <=> Phenylacetaldehyde + NADH + H+ (R02611, EC 1.1.1.90). Catalysed by aryl-alcohol dehydrogenase: xylB (BSY17_3789), BSY17_2027.
